beta-Alanine metabolism in Acidovorax ebreus (strain TPSY)
Subsystem of Path2Models BMID000000141422, a genome-scale metabolic model of Acidovorax ebreus (strain TPSY). It holds 14 reactions and 25 genes.
The model assigns no subsystems; reactions are grouped by the KEGG pathway of their KEGG reaction, so a group may be only a fragment of its pathway. Arrows are two-way because the pipeline did not curate directions.

1. S-adenosylmethioninamine:spermidine 3-aminopropyltransferase (MNXR4895_i), EC 2.5.1.16, 2.5.1.22
   H(+) + 5'-S-methyl-5'-thioadenosine + spermine(4+) <=> spermidine(3+) + S-adenosylmethioninaminium  (intracellular)
   Genes: Dtpsy_0714 or Dtpsy_3446

2. Propanoyl-CoA:(acceptor) 2,3-oxidoreductase (MNXR55842_i), EC 1.3.8.7, 1.3.99.3
   H(+) + propionyl-CoA(4-) + FAD <=> H(+) + FADH2 + acryloyl-CoA(4-)  (intracellular)
   Genes: Dtpsy_0078 or Dtpsy_0120 or Dtpsy_0224 or Dtpsy_1945

3. 3-Hydroxypropionyl-CoA hydro-lyase (MNXR4458_i), EC 4.2.1.116, 4.2.1.17
   H2O + acryloyl-CoA(4-) <=> 3-hydroxypropanoyl-CoA(4-)  (intracellular)
   Genes: Dtpsy_0124 or Dtpsy_2933 or MetaCyc_GHOO_1856_MONOMER

4. R03158 (MNXR160_i), EC 3.1.2.4
   H(+) + CoA + 3-hydroxypropanoate <=> 3-hydroxypropanoyl-CoA(4-) + H2O  (intracellular)
   Genes: MetaCyc_GHOO_1278_MONOMER

5. malonyl-CoA carboxy-lyase (acetyl-CoA-forming) (MNXR3439_i), EC 4.1.1.9
   H(+) + malonyl-CoA(5-) <=> CO(2) + acetyl-CoA(4-)  (intracellular)
   Genes: Dtpsy_0993

6. 3-Oxopropanoate:NAD+ oxidoreductase (decarboxylating, CoA-acetylating) (MNXR3607_i), EC 1.2.1.-, 1.2.1.18, 1.2.1.27
   CoA + 3-oxopropanoate + NAD(+) <=> NADH(2-) + CO(2) + acetyl-CoA(4-)  (intracellular)
   Genes: Dtpsy_1813 or Dtpsy_3456 or MetaCyc_GHOO_1844_MONOMER or MetaCyc_GHOO_3521_MONOMER

7. 3-Oxopropanoate:NADP+ oxidoreductase (decarboxylating, CoA-acetylating) (MNXR5704_i), EC 1.2.1.-, 1.2.1.18
   CO(2) + acetyl-CoA(4-) + NADPH <=> CoA + 3-oxopropanoate + NADP(+)  (intracellular)
   Genes: Dtpsy_1813 or Dtpsy_3456

8. L-Alanine:3-oxopropanoate aminotransferase (MNXR738_i), EC 2.6.1.18
   3-oxopropanoate + L-alanine zwitterion <=> beta-alanine zwitterion + pyruvate  (intracellular)
   Genes: Dtpsy_3455 or MetaCyc_GHOO_3520_MONOMER

9. (R)-Pantoate:beta-alanine ligase (AMP-forming) (MNXR4088_i), EC 6.3.2.1
   H(+) + diphosphate(3-) + AMP + (R)-pantothenate <=> beta-alanine zwitterion + ATP + (R)-pantoate  (intracellular)
   Genes: Dtpsy_2823 or MetaCyc_GHOO_2868_MONOMER

10. L-aspartate 1-carboxy-lyase (beta-alanine-forming) (MNXR855_i), EC 4.1.1.11, 4.1.1.15
   H(+) + L-aspartate(1-) <=> CO(2) + beta-alanine zwitterion  (intracellular)
   Genes: Dtpsy_2817 or MetaCyc_GHOO_2862_MONOMER

11. 3-aminopropanal:NAD+ oxidoreductase (MNXR938_i), EC 1.2.1.-, 1.2.1.19, 1.2.1.3, 1.2.1.5, 1.2.1.8
   H2O + 3-ammoniopropanal + NAD(+) <=> 2 H(+) + NADH(2-) + beta-alanine zwitterion  (intracellular)
   Genes: Dtpsy_1046 or Dtpsy_1694 or Dtpsy_1966

12. beta-alanine:2-oxoglutarate aminotransferase (MNXR32735_i), EC 2.6.1.19, 2.6.1.55
   3-oxopropanoate + L-glutamate <=> beta-alanine zwitterion + 2-oxoglutarate  (intracellular)
   Genes: Dtpsy_3455

13. 4-aminobutanal:NAD+ 1-oxidoreductase (MNXR337_i), EC 1.2.1.-, 1.2.1.19, 1.2.1.3
   H2O + 4-ammoniobutanal + NAD(+) <=> 2 H(+) + NADH(2-) + 4-aminobutanoate  (intracellular)
   Genes: Dtpsy_1046 or Dtpsy_1694 or Dtpsy_1966

14. 3-hydroxypropanoate:NAD+ oxidoreductase (MNXR161_i), EC 1.1.1.59
   H(+) + NADH(2-) + 3-oxopropanoate <=> NAD(+) + 3-hydroxypropanoate  (intracellular)
   Genes: MetaCyc_GHOO_243_MONOMER